Alternate Carbon Metabolism in Gilliamella apicola
Subsystem of KBase model GCF_000599985.1, a genome-scale metabolic model of Gilliamella apicola. It holds 6 reactions and 8 genes.
The model file names no subsystems; reactions are grouped by the subsystem or pathway that their identifiers have in BiGG, VMH, KEGG or MetaCyc, so a group may be only a fragment of its pathway.

- H2O + LACT <=> D-Glucose + Galactose in the cytosol. Lactose galactohydrolase (EC 3.2.1.108, 3.2.1.23), encoded by GAPWK_RS10155. KEGG R06114.
- NAD + D-mannitol-1-phosphate <=> NADH + H+ + D-fructose-6-phosphate in the cytosol. D-Mannitol-1-phosphate:NAD+ 5-oxidoreductase (EC 1.1.1.17), encoded by GAPWK_RS03045. KEGG R00758.
- H2O + Arbutin-6P <=> D-glucose-6-phosphate + Quinol in the cytosol. Arbutin 6-phosphate glucohydrolase (EC 3.2.1.86), encoded by GAPWK_RS13260 and GAPWK_RS10895 and GAPWK_RS08645 and GAPWK_RS03790 and GAPWK_RS09195.
- Glycolate + Ubiquinone-8 <=> Glyoxalate + Ubiquinol-8 in the cytosol. Glycolate oxidase, encoded by GAPWK_RS08905.
- Glycolate + Menaquinone 8 => Glyoxalate + Menaquinol 8 in the cytosol. Glycolate oxidase, encoded by GAPWK_RS08905.
- Glycolate + 2-Demethylmenaquinone 8 => Glyoxalate + 2-Demethylmenaquinol 8 in the cytosol. Glycolate oxidase, encoded by GAPWK_RS08905.

Genes: GAPWK_RS10155, GAPWK_RS03045, GAPWK_RS13260, GAPWK_RS10895, GAPWK_RS08645, GAPWK_RS03790, GAPWK_RS09195, GAPWK_RS08905